Generated from BioCyc Pathway/Genome Database (bernardnguyen/RetSynth): PWY-5856, PWY-5871
Organism: an organism or community that the file does not name
4 reactions and 3 genes.

reaction | equation | compartment | EC | gene rule | PMID
RXN-9241 | 2-methoxy-6-(all-trans-nonaprenyl)phenol + oxygen + a reduced electron acceptor → 2-methoxy-6-all trans-nonaprenyl-2-methoxy-1,4-benzoquinol + H2O + an oxidized electron acceptor | CCO-CYTOSOL | 1.14.18.- | - | -
RXN-9242 | 2-methoxy-6-all trans-nonaprenyl-2-methoxy-1,4-benzoquinol + S-adenosyl-L-methionine → H+ + 6-methoxy-3-methyl-2-all-trans-nonaprenyl-1,4-benzoquinol + S-adenosyl-L-homocysteine | CCO-CYTOSOL | 2.1.1.201 | - | -
RXN-9243 | 6-methoxy-3-methyl-2-all-trans-nonaprenyl-1,4-benzoquinol + oxygen + a reduced electron acceptor → 3-demethylubiquinol-9 + H2O + an oxidized electron acceptor | CCO-CYTOSOL | 1.14.99.- | (G-10592) or (G-10591) | -
_2.1.1.64-RXN: 2.1.1.64-RXN | 3-demethylubiquinol-9 + S-adenosyl-L-methionine → H+ + ubiquinol-9 + S-adenosyl-L-homocysteine | CCO-CYTOSOL | 2.1.1.64 | G-10586 | -